SRR9274695.asm1 (Gibbons-Lab/2021_microbiome_course_data): Transport, Inner Membrane (part 2 of 2)
Organism: an organism or community that the file does not name
231 reactions and 82 genes.
The model file names no subsystems; reactions are grouped by the subsystem or pathway that their identifiers have in BiGG, VMH, KEGG or MetaCyc, so a group may be only a fragment of its pathway.

122. Methanesulfonate transport via ABC system (periplasm)
   ATP [cytosol] + H2O [cytosol] + Methanesulfonate [periplasm] => ADP [cytosol] + H+ [cytosol] + Methanesulfonate [cytosol] + Phosphate [cytosol]
   Genes: k141_282_2 or k141_337_12 or k141_45_18
   MetaNetX MNXR101741

123. Passive diffusion
   M-Xylene [periplasm] <=> M-Xylene [cytosol]
   MetaNetX MNXR101794

124. Nitrogen exchange, diffusion (periplasm)
   Nitrogen [periplasm] <=> Nitrogen [cytosol]
   MetaNetX MNXR101799

125. Ammonia transport out via proton antiport
   H+ [periplasm] + Ammonium [cytosol] => H+ [cytosol] + Ammonium [periplasm]
   Genes: k141_351_119

126. Nitrate transport via ABC system (periplasm), EC 3.6.3.26
   ATP [cytosol] + H2O [cytosol] + Nitrate [periplasm] => ADP [cytosol] + H+ [cytosol] + Nitrate [cytosol] + Phosphate [cytosol]
   Genes: k141_292_4 or k141_337_12 or k141_45_18
   Rhea 13181, 13182; MetaNetX MNXR101991

127. Nitrate transport in via proton symport (periplasm)
   H+ [periplasm] + Nitrate [periplasm] => H+ [cytosol] + Nitrate [cytosol]
   Genes: k141_42_20
   MetaNetX MNXR101993

128. Phosphatidate transport via ABC system (n-C12:0, periplasm)
   ATP [cytosol] + H2O [cytosol] + 1,2-didodecanoyl-sn-glycerol 3-phosphate [cytosol] => ADP [cytosol] + H+ [cytosol] + 1,2-didodecanoyl-sn-glycerol 3-phosphate [periplasm] + Phosphate [cytosol]
   Genes: k141_176_3
   MetaNetX MNXR102304

129. Phosphatidate transport via ABC system (n-C14:0, periplasm)
   ATP [cytosol] + H2O [cytosol] + 1,2-ditetradecanoyl-sn-glycerol 3-phosphate [cytosol] => ADP [cytosol] + H+ [cytosol] + 1,2-ditetradecanoyl-sn-glycerol 3-phosphate [periplasm] + Phosphate [cytosol]
   Genes: k141_176_3
   MetaNetX MNXR102305

130. Phosphatidate transport via ABC system (n-C14:1, periplasm)
   ATP [cytosol] + H2O [cytosol] + 1,2-ditetradec-7-enoyl-sn-glycerol 3-phosphate [cytosol] => ADP [cytosol] + H+ [cytosol] + 1,2-ditetradec-7-enoyl-sn-glycerol 3-phosphate [periplasm] + Phosphate [cytosol]
   Genes: k141_176_3
   MetaNetX MNXR102306

131. Phosphatidate transport via ABC system (n-C16:0, periplasm)
   ATP [cytosol] + H2O [cytosol] + 1,2-dihexadecanoyl-sn-glycerol 3-phosphate [cytosol] => ADP [cytosol] + H+ [cytosol] + 1,2-dihexadecanoyl-sn-glycerol 3-phosphate [periplasm] + Phosphate [cytosol]
   Genes: k141_176_3
   MetaNetX MNXR102307

132. Phosphatidate transport via ABC system (n-C16:1, periplasm)
   ATP [cytosol] + H2O [cytosol] + 1,2-dihexadec-9-enoyl-sn-glycerol 3-phosphate [cytosol] => ADP [cytosol] + H+ [cytosol] + 1,2-dihexadec-9-enoyl-sn-glycerol 3-phosphate [periplasm] + Phosphate [cytosol]
   Genes: k141_176_3
   MetaNetX MNXR102308

133. Phosphatidate transport via ABC system (n-C18:0, periplasm)
   ATP [cytosol] + H2O [cytosol] + 1,2-dioctadecanoyl-sn-glycerol 3-phosphate [cytosol] => ADP [cytosol] + H+ [cytosol] + 1,2-dioctadecanoyl-sn-glycerol 3-phosphate [periplasm] + Phosphate [cytosol]
   Genes: k141_176_3
   MetaNetX MNXR102309

134. Phosphatidate transport via ABC system (n-C18:1, periplasm)
   ATP [cytosol] + H2O [cytosol] + 1,2-dioctadec-11-enoyl-sn-glycerol 3-phosphate [cytosol] => ADP [cytosol] + H+ [cytosol] + 1,2-dioctadec-11-enoyl-sn-glycerol 3-phosphate [periplasm] + Phosphate [cytosol]
   Genes: k141_176_3
   MetaNetX MNXR102310

135. Phosphatidylethanolamine transport via ABC system (n-C12:0, periplasm)
   ATP [cytosol] + H2O [cytosol] + Phosphatidylethanolamine (didodecanoyl, n-C12:0) [cytosol] => ADP [cytosol] + H+ [cytosol] + Phosphatidylethanolamine (didodecanoyl, n-C12:0) [periplasm] + Phosphate [cytosol]
   Genes: k141_176_3
   MetaNetX MNXR102441

136. Phosphatidylethanolamine transport via ABC system (n-C14:0, periplasm)
   ATP [cytosol] + H2O [cytosol] + Phosphatidylethanolamine (ditetradecanoyl, n-C14:0) [cytosol] => ADP [cytosol] + H+ [cytosol] + Phosphatidylethanolamine (ditetradecanoyl, n-C14:0) [periplasm] + Phosphate [cytosol]
   Genes: k141_176_3
   MetaNetX MNXR102442

137. Phosphatidylethanolamine transport via ABC system (n-C14:1, periplasm)
   ATP [cytosol] + H2O [cytosol] + Phosphatidylethanolamine (ditetradec-7-enoyl, n-C14:1) [cytosol] => ADP [cytosol] + H+ [cytosol] + Phosphatidylethanolamine (ditetradec-7-enoyl, n-C14:1) [periplasm] + Phosphate [cytosol]
   Genes: k141_176_3
   MetaNetX MNXR102443

138. Phosphatidylethanolamine transport via ABC system (n-C16:0, periplasm)
   ATP [cytosol] + H2O [cytosol] + Phosphatidylethanolamine (dihexadecanoyl, n-C16:0) [cytosol] => ADP [cytosol] + H+ [cytosol] + Phosphatidylethanolamine (dihexadecanoyl, n-C16:0) [periplasm] + Phosphate [cytosol]
   Genes: k141_176_3
   MetaNetX MNXR102444

139. Phosphatidylethanolamine transport via ABC system (n-C16:1, periplasm)
   ATP [cytosol] + H2O [cytosol] + Phosphatidylethanolamine (dihexadec-9enoyl, n-C16:1) [cytosol] => ADP [cytosol] + H+ [cytosol] + Phosphatidylethanolamine (dihexadec-9enoyl, n-C16:1) [periplasm] + Phosphate [cytosol]
   Genes: k141_176_3
   MetaNetX MNXR102445

140. Phosphatidylethanolamine transport via ABC system (n-C18:0, periplasm)
   ATP [cytosol] + H2O [cytosol] + Phosphatidylethanolamine (dioctadecanoyl, n-C18:0) [cytosol] => ADP [cytosol] + H+ [cytosol] + Phosphatidylethanolamine (dioctadecanoyl, n-C18:0) [periplasm] + Phosphate [cytosol]
   Genes: k141_176_3
   MetaNetX MNXR102450

141. Phosphatidylethanolamine transport via ABC system (n-C18:1, periplasm)
   ATP [cytosol] + H2O [cytosol] + Phosphatidylethanolamine (dioctadec-11-enoyl, n-C18:1) [cytosol] => ADP [cytosol] + H+ [cytosol] + Phosphatidylethanolamine (dioctadec-11-enoyl, n-C18:1) [periplasm] + Phosphate [cytosol]
   Genes: k141_176_3
   MetaNetX MNXR102459

142. Phosphatidylglycerol transport via ABC system (n-C12:0, periplasm)
   ATP [cytosol] + H2O [cytosol] + Phosphatidylglycerol (didodecanoyl, n-C12:0) [cytosol] => ADP [cytosol] + H+ [cytosol] + Phosphatidylglycerol (didodecanoyl, n-C12:0) [periplasm] + Phosphate [cytosol]
   Genes: k141_176_3
   MetaNetX MNXR102516

143. Phosphatidylglycerol transport via ABC system (n-C14:0, periplasm)
   ATP [cytosol] + H2O [cytosol] + Phosphatidylglycerol (ditetradecanoyl, n-C14:0) [cytosol] => ADP [cytosol] + H+ [cytosol] + Phosphatidylglycerol (ditetradecanoyl, n-C14:0) [periplasm] + Phosphate [cytosol]
   Genes: k141_176_3
   MetaNetX MNXR102517

144. Phosphatidylglycerol transport via ABC system (n-C14:1, periplasm)
   ATP [cytosol] + H2O [cytosol] + Phosphatidylglycerol (ditetradec-7-enoyl, n-C14:1) [cytosol] => ADP [cytosol] + H+ [cytosol] + Phosphatidylglycerol (ditetradec-7-enoyl, n-C14:1) [periplasm] + Phosphate [cytosol]
   Genes: k141_176_3
   MetaNetX MNXR102518

145. Phosphatidylglycerol transport via ABC system (n-C16:0, periplasm)
   ATP [cytosol] + H2O [cytosol] + Phosphatidylglycerol (dihexadecanoyl, n-C16:0) [cytosol] => ADP [cytosol] + H+ [cytosol] + Phosphatidylglycerol (dihexadecanoyl, n-C16:0) [periplasm] + Phosphate [cytosol]
   Genes: k141_176_3
   MetaNetX MNXR102519

146. Phosphatidylglycerol transport via ABC system (n-C16:1, periplasm)
   ATP [cytosol] + H2O [cytosol] + Phosphatidylglycerol (dihexadec-9-enoyl, n-C16:1) [cytosol] => ADP [cytosol] + H+ [cytosol] + Phosphatidylglycerol (dihexadec-9-enoyl, n-C16:1) [periplasm] + Phosphate [cytosol]
   Genes: k141_176_3
   MetaNetX MNXR102520

147. Phosphatidylglycerol transport via ABC system (n-C18:0, periplasm)
   ATP [cytosol] + H2O [cytosol] + Phosphatidylglycerol (dioctadecanoyl, n-C18:0) [cytosol] => ADP [cytosol] + H+ [cytosol] + Phosphatidylglycerol (dioctadecanoyl, n-C18:0) [periplasm] + Phosphate [cytosol]
   Genes: k141_176_3
   MetaNetX MNXR102521

148. Phosphatidylglycerol transport via ABC system (n-C18:1, periplasm)
   ATP [cytosol] + H2O [cytosol] + Phosphatidylglycerol (dioctadec-11-enoyl, n-C18:1) [cytosol] => ADP [cytosol] + H+ [cytosol] + Phosphatidylglycerol (dioctadec-11-enoyl, n-C18:1) [periplasm] + Phosphate [cytosol]
   Genes: k141_176_3
   MetaNetX MNXR102524

149. Phosphatidylglycerophosphate transport via ABC system (n-C12:0, periplasm)
   ATP [cytosol] + H2O [cytosol] + Phosphatidylglycerophosphate (didodecanoyl, n-C12:0) [cytosol] => ADP [cytosol] + H+ [cytosol] + Phosphatidylglycerophosphate (didodecanoyl, n-C12:0) [periplasm] + Phosphate [cytosol]
   Genes: k141_176_3
   MetaNetX MNXR102550

150. Phosphatidylglycerophosphate transport via ABC system (n-C14:0, periplasm)
   ATP [cytosol] + H2O [cytosol] + Phosphatidylglycerophosphate (ditetradecanoyl, n-C14:0) [cytosol] => ADP [cytosol] + H+ [cytosol] + Phosphatidylglycerophosphate (ditetradecanoyl, n-C14:0) [periplasm] + Phosphate [cytosol]
   Genes: k141_176_3
   MetaNetX MNXR102551

151. Phosphatidylglycerophosphate transport via ABC system (n-C14:1, periplasm)
   ATP [cytosol] + H2O [cytosol] + Phosphatidylglycerophosphate (ditetradec-7-enoyl, n-C14:1) [cytosol] => ADP [cytosol] + H+ [cytosol] + Phosphatidylglycerophosphate (ditetradec-7-enoyl, n-C14:1) [periplasm] + Phosphate [cytosol]
   Genes: k141_176_3
   MetaNetX MNXR102552

152. Phosphatidylglycerophosphate transport via ABC system (n-C16:0, periplasm)
   ATP [cytosol] + H2O [cytosol] + Phosphatidylglycerophosphate (dihexadecanoyl, n-C16:0) [cytosol] => ADP [cytosol] + H+ [cytosol] + Phosphatidylglycerophosphate (dihexadecanoyl, n-C16:0) [periplasm] + Phosphate [cytosol]
   Genes: k141_176_3
   MetaNetX MNXR102553

153. Phosphatidylglycerophosphate transport via ABC system (n-C16:1, periplasm)
   ATP [cytosol] + H2O [cytosol] + Phosphatidylglycerophosphate (dihexadec-9-enoyl, n-C16:1) [cytosol] => ADP [cytosol] + H+ [cytosol] + Phosphatidylglycerophosphate (dihexadec-9-enoyl, n-C16:1) [periplasm] + Phosphate [cytosol]
   Genes: k141_176_3
   MetaNetX MNXR102554

154. Phosphatidylglycerophosphate transport via ABC system (n-C18:0, periplasm)
   ATP [cytosol] + H2O [cytosol] + Phosphatidylglycerophosphate (dioctadecanoyl, n-C18:0) [cytosol] => ADP [cytosol] + H+ [cytosol] + Phosphatidylglycerophosphate (dioctadecanoyl, n-C18:0) [periplasm] + Phosphate [cytosol]
   Genes: k141_176_3
   MetaNetX MNXR102555

155. Phosphatidylglycerophosphate transport via ABC system (n-C18:1, periplasm)
   ATP [cytosol] + H2O [cytosol] + Phosphatidylglycerophosphate (dioctadec-11-enoyl, n-C18:1) [cytosol] => ADP [cytosol] + H+ [cytosol] + Phosphatidylglycerophosphate (dioctadec-11-enoyl, n-C18:1) [periplasm] + Phosphate [cytosol]
   Genes: k141_176_3
   MetaNetX MNXR102558

156. Phosphate transport in via three Na+ symporter (periplasm)
   3 Sodium [periplasm] + Phosphate [periplasm] => 3 Sodium [cytosol] + Phosphate [cytosol]
   Genes: k141_204_29
   MetaNetX MNXR102874

157. Inorganic diphosphatase (one proton translocation) (periplasm), EC 3.6.1.1
   H2O [cytosol] + Diphosphate [cytosol] => H+ [periplasm] + 2 Phosphate [cytosol]
   Genes: k141_176_38
   Rhea 24576, 24577; KEGG R00004; MetaNetX MNXR100808

158. H+/Propionate symporter (periplasm)
   H+ [periplasm] + Propionate (n-C3:0) [periplasm] => H+ [cytosol] + Propionate (n-C3:0) [cytosol]
   MetaNetX MNXR103092

159. Propanol transport in via proton symport (periplasm)
   H+ [periplasm] + 1-Propanol [periplasm] => H+ [cytosol] + 1-Propanol [cytosol]
   MetaNetX MNXR103124

160. L-Prolinylglycine (Pro-Gly) transport via ABC system (periplasm)
   ATP [cytosol] + H2O [cytosol] + L-Prolinylglycine [periplasm] => ADP [cytosol] + H+ [cytosol] + Phosphate [cytosol] + L-Prolinylglycine [cytosol]
   Genes: k141_292_4
   MetaNetX MNXR103190

161. L-proline transport via ABC system (periplasm)
   ATP [cytosol] + H2O [cytosol] + L-Proline [periplasm] => ADP [cytosol] + H+ [cytosol] + Phosphate [cytosol] + L-Proline [cytosol]
   Genes: k141_226_11 or k141_276_107 or k141_33_11 or (k141_226_11 and k141_226_12)
   Rhea 29815, 29816; MetaNetX MNXR103210

162. Putrescine transport via ABC system (periplasm), EC 3.6.3.31
   ATP [cytosol] + H2O [cytosol] + Putrescine [periplasm] => ADP [cytosol] + H+ [cytosol] + Phosphate [cytosol] + Putrescine [cytosol]
   Genes: k141_236_6 or k141_236_8 or (k141_236_6 and k141_236_8) or (k141_236_6 and k141_337_12) or (k141_236_7 and k141_236_8) or (k141_176_31 and k141_236_6 and k141_236_7) or (k141_236_6 and k141_236_7 and k141_236_8) or (k141_236_6 and k141_236_7 and k141_337_12)
   Rhea 29995, 29996; MetaNetX MNXR103338

163. Pyruvate transport via sodium symport
   Sodium [periplasm] + Pyruvate [periplasm] => Sodium [cytosol] + Pyruvate [cytosol]
   MetaNetX MNXR103387

164. P methyltoluene passive diffusion
   P-methyltoluene [periplasm] => P-methyltoluene [cytosol]
   MetaNetX MNXR103388

165. R 3 Hydroxy acid transport diffusion C50   periplasm
   3 Hydroxypentanoic acid [periplasm] <=> 3 Hydroxypentanoic acid [cytosol]

166. R 3 Hydroxy acid transport diffusion C70   periplasm
   3 hydroxyheptanoic acid [periplasm] <=> 3 hydroxyheptanoic acid [cytosol]

167. R 3 Hydroxyphenyl acid transport diffusion C50   periplasm
   3 Hydroxy 5 phenylpentanoic acic [periplasm] <=> 3 Hydroxy 5 phenylpentanoic acic [cytosol]

168. R 3 Hydroxyphenyl acid transport diffusion C60   periplasm
   3 Hydroxy 6 phenylhexanoic acid [periplasm] <=> 3 Hydroxy 6 phenylhexanoic acid [cytosol]

169. R 3 Hydroxyphenyl acid transport diffusion C70   periplasm
   3 Hydroxy 7 phenylheptanoic acid [periplasm] <=> 3 Hydroxy 7 phenylheptanoic acid [cytosol]

170. R 3 Hydroxyphenyl acid transport diffusion C80   periplasm
   3 Hydroxy 8 phenyloctanoic acid [periplasm] <=> 3 Hydroxy 8 phenyloctanoic acid [cytosol]

171. D-ribose transport via ABC system (periplasm), EC 3.6.3.17
   ATP [cytosol] + H2O [cytosol] + D-Ribose [periplasm] => ADP [cytosol] + H+ [cytosol] + Phosphate [cytosol] + D-Ribose [cytosol]
   Genes: k141_111_7 or k141_171_14 or k141_282_2
   Rhea 29903, 29904; MetaNetX MNXR104034

172. L-rhamnose transport via proton symport (periplasm)
   H+ [periplasm] + L-Rhamnose [periplasm] => H+ [cytosol] + L-Rhamnose [cytosol]
   Genes: k141_45_59
   Rhea 29947, 29948; MetaNetX MNXR104041

173. Salmochelin S4 transport via ABC system periplasm
   ATP [cytosol] + H2O [cytosol] + Salmochelin-S4 [cytosol] => ADP [cytosol] + H+ [cytosol] + Phosphate [cytosol] + Salmochelin-S4 [periplasm]
   Genes: k141_176_3
   MetaNetX MNXR104260

174. Sulfite transport via ABC system (periplasm)
   ATP [cytosol] + H2O [cytosol] + Sulfite [periplasm] => ADP [cytosol] + H+ [cytosol] + Phosphate [cytosol] + Sulfite [cytosol]
   Genes: k141_1_9 or k141_337_12
   MetaNetX MNXR104458

175. Sulfate transport via sodium symport
   Sodium [periplasm] + Sulfate [periplasm] => Sodium [cytosol] + Sulfate [cytosol]
   Genes: k141_111_31

176. Sucrose transport via PEP:Pyr  (periplasm)
   Phosphoenolpyruvate [cytosol] + Sucrose [periplasm] => Pyruvate [cytosol] + Sucrose 6-phosphate [cytosol]
   Genes: k141_351_91
   MetaNetX MNXR104643

177. D-tartrate transport via proton symport (3 H) (periplasm)
   3 H+ [periplasm] + D-tartrate [periplasm] => 3 H+ [cytosol] + D-tartrate [cytosol]
   Genes: k141_119_27
   MetaNetX MNXR104725

178. Taurine transport via ABC system (periplasm), EC 3.6.3.36
   ATP [cytosol] + H2O [cytosol] + Taurine [periplasm] => ADP [cytosol] + H+ [cytosol] + Phosphate [cytosol] + Taurine [cytosol]
   Genes: k141_292_4 or k141_337_12
   Rhea 14613, 14614; MetaNetX MNXR104732

179. Thymidine transport in via proton symport (periplasm)
   H+ [periplasm] + Thymidine [periplasm] => H+ [cytosol] + Thymidine [cytosol]
   Genes: k141_278_21
   Rhea 29955, 29956; MetaNetX MNXR104818

180. L-threonine transport via ABC system (periplasm)
   ATP [cytosol] + H2O [cytosol] + L-Threonine [periplasm] => ADP [cytosol] + H+ [cytosol] + Phosphate [cytosol] + L-Threonine [cytosol]
   Genes: k141_1_7 or (k141_165_99 and k141_1_7)
   MetaNetX MNXR104849

181. Trinitrotoluene transport via diffusion  periplasm to cytosol  irreversible
   2 4 6 Trinitrotoluene [periplasm] => 2 4 6 Trinitrotoluene [cytosol]

182. Toluene transport via diffusion
   Toluene [periplasm] => Toluene [cytosol]
   MetaNetX MNXR104917

183. Trehalose transport via PEP:Pyr PTS (periplasm), EC 2.7.1.69
   Phosphoenolpyruvate [cytosol] + Trehalose [periplasm] => Pyruvate [cytosol] + Alpha,alpha'-Trehalose 6-phosphate [cytosol]
   Genes: k141_351_91
   MetaNetX MNXR104931

184. Tetracycline transport
   H+ [periplasm] + Tetracycline [periplasm] => H+ [cytosol] + Tetracycline [cytosol]

185. Uric acid transporter
   H+ [periplasm] + Urate [periplasm] => H+ [cytosol] + Urate [cytosol]
   Genes: k141_104_33

186. Urea transport via facilitate diffusion (periplasm)
   Urea [periplasm] <=> Urea [cytosol]
   Genes: k141_55_29
   Rhea 32799, 32800; MetaNetX MNXR105156

187. Uridine transport in via proton symport (periplasm)
   H+ [periplasm] + Uridine [periplasm] => H+ [cytosol] + Uridine [cytosol]
   Genes: k141_278_21
   Rhea 29951, 29952; MetaNetX MNXR105166

188. L-valine transport via ABC system (periplasm)
   ATP [cytosol] + H2O [cytosol] + L-Valine [periplasm] => ADP [cytosol] + H+ [cytosol] + Phosphate [cytosol] + L-Valine [cytosol]
   Genes: k141_1_7 or k141_276_107 or (k141_165_99 and k141_1_7) or (k141_1_7 and k141_33_11)
   Rhea 29803, 29804; MetaNetX MNXR105187

189. Xanthine transport in via proton symport (periplasm)
   H+ [periplasm] + Xanthine [periplasm] => H+ [cytosol] + Xanthine [cytosol]
   Genes: k141_104_33 or k141_351_120
   Rhea 29663, 29664; MetaNetX MNXR105227

190. Xanthine reversible transport (periplasm)
   Xanthine [periplasm] <=> Xanthine [cytosol]
   MetaNetX MNXR105226

191. Xanthosine transport via proton symport (periplasm)
   H+ [periplasm] + Xanthosine [periplasm] => H+ [cytosol] + Xanthosine [cytosol]
   Genes: k141_278_21
   Rhea 28939, 28940; MetaNetX MNXR105246

192. D-xylose transport in via proton symport (periplasm)
   H+ [periplasm] + D-Xylose [periplasm] => H+ [cytosol] + D-Xylose [cytosol]
   Genes: k141_298_20 or k141_326_31
   Rhea 28959, 28960; MetaNetX MNXR105271

193. Autoinducer-2 ABC transporter
   ATP [cytosol] + H2O [cytosol] + (2R,4S)-2-methyl-2,3,3,4-tetrahydroxytetrahydrofuran [periplasm] => ADP [cytosol] + H+ [cytosol] + (2R,4S)-2-methyl-2,3,3,4-tetrahydroxytetrahydrofuran [cytosol] + Phosphate [cytosol]
   Genes: k141_111_7

194. Quorum signal AI-2 exporter
   (2R,4S)-2-methyl-2,3,3,4-tetrahydroxytetrahydrofuran [cytosol] => (2R,4S)-2-methyl-2,3,3,4-tetrahydroxytetrahydrofuran [periplasm]

195. L-arabinose transport via ABC system (periplasm), EC 3.6.3.17
   L-Arabinose [periplasm] + ATP [cytosol] + H2O [cytosol] => ADP [cytosol] + L-Arabinose [cytosol] + H+ [cytosol] + Phosphate [cytosol]
   Genes: k141_171_14
   MetaNetX MNXR95935

196. L-arabinose transport via proton antiport (periplasm)
   L-Arabinose [cytosol] + H+ [periplasm] => L-Arabinose [periplasm] + H+ [cytosol]
   Genes: k141_247_37
   MetaNetX MNXR95937

197. L-arabinose transport via proton symport (periplasm)
   L-Arabinose [periplasm] + H+ [periplasm] => L-Arabinose [cytosol] + H+ [cytosol]
   Genes: k141_194_1
   MetaNetX MNXR95936

198. Cadmium (Cd+2) transport out via proton antiport (periplasm)
   Cadmium [cytosol] + H+ [periplasm] + Potassium [periplasm] => Cadmium [periplasm] + H+ [cytosol] + Potassium [cytosol]
   Genes: k141_264_119 or (k141_171_18 and k141_351_115)
   MetaNetX MNXR96498

199. Ammonium transport out via K+ antiport (periplasm)
   Potassium [cytosol] + Ammonium [periplasm] => Potassium [periplasm] + Ammonium [cytosol]
   Genes: k141_111_26
   MetaNetX MNXR101952

200. Cobalt transport out via proton antiporter (periplasm)
   Co2+ [cytosol] + H+ [periplasm] + Potassium [periplasm] => Co2+ [periplasm] + H+ [cytosol] + Potassium [cytosol]
   Genes: k141_264_119 or (k141_171_18 and k141_351_115)
   MetaNetX MNXR96822

201. Iron(II) transport out via antiport (periplasm)
   Fe2+ [cytosol] + H+ [periplasm] + Potassium [periplasm] => Fe2+ [periplasm] + H+ [cytosol] + Potassium [cytosol]
   Genes: k141_264_119 or (k141_171_18 and k141_351_115)
   MetaNetX MNXR99507

202. Iron (II) transport via ABC system (GTP) (periplasm)
   Fe2+ [periplasm] + GTP [cytosol] + H2O [cytosol] => Fe2+ [cytosol] + GDP [cytosol] + H+ [cytosol] + Phosphate [cytosol]
   Genes: k141_364_10
   MetaNetX MNXR99502

203. H+/K+ gastric/non-gastric P-ATPase and ABC ATPase (periplasm), EC 3.6.3.10, 3.6.3.12
   ATP [cytosol] + H2O [cytosol] + Potassium [periplasm] => ADP [cytosol] + H+ [periplasm] + Potassium [cytosol] + Phosphate [cytosol]
   Genes: k141_106_18 and k141_106_19 and k141_106_20
   Rhea 16777, 16778; MetaNetX MNXR100657

204. Nickel transport out via antiport (periplasm)
   H+ [periplasm] + Potassium [periplasm] + Nickel [cytosol] => H+ [cytosol] + Potassium [cytosol] + Nickel [periplasm]
   Genes: k141_264_119 or (k141_171_18 and k141_351_115)
   MetaNetX MNXR101957

205. Zinc transport out via antiport (periplasm)
   H+ [periplasm] + Potassium [periplasm] + Zinc [cytosol] => H+ [cytosol] + Potassium [cytosol] + Zinc [periplasm]
   Genes: k141_264_119 or (k141_171_18 and k141_351_115)
   MetaNetX MNXR105279

206. D-carnitine transport via ABC system (periplasm)
   ATP [cytosol] + D-Carnitine [periplasm] + H2O [cytosol] => ADP [cytosol] + D-Carnitine [cytosol] + H+ [cytosol] + Phosphate [cytosol]
   Genes: k141_226_11 and k141_226_12
   MetaNetX MNXR96902

207. L-carnitine/D-carnitine antiporter (periplasm)
   D-Carnitine [cytosol] + L-Carnitine [periplasm] => D-Carnitine [periplasm] + L-Carnitine [cytosol]
   MetaNetX MNXR96909

208. Chromate transport via ABC system (periplasm)
   ATP [cytosol] + Chromate [periplasm] + H2O [cytosol] => ADP [cytosol] + Chromate [cytosol] + H+ [cytosol] + Phosphate [cytosol]
   Genes: k141_1_9 or k141_337_12
   MetaNetX MNXR96912

209. Chromate transport out via proton antiport (cytoplasm to periplasm)
   Chromate [cytosol] + H+ [periplasm] => Chromate [periplasm] + H+ [cytosol]
   Genes: k141_206_7
   MetaNetX MNXR96913

210. D-arabinose transport via proton symport (periplasm)
   D Arabinose [periplasm] + H+ [periplasm] => D Arabinose [cytosol] + H+ [cytosol]
   Genes: k141_194_1
   MetaNetX MNXR97148

211. D-arabinose transport via proton antiport (periplasm)
   D Arabinose [cytosol] + H+ [periplasm] => D Arabinose [periplasm] + H+ [cytosol]
   Genes: k141_247_37
   MetaNetX MNXR97149

212. Glycine betaine transport via ABC system (periplasm)
   ATP [cytosol] + Glycine betaine [periplasm] + H2O [cytosol] => ADP [cytosol] + Glycine betaine [cytosol] + H+ [cytosol] + Phosphate [cytosol]
   Genes: k141_226_11 or (k141_226_11 and k141_226_12) or (k141_226_11 and k141_226_12 and k141_226_13)
   Rhea 32783, 32784; MetaNetX MNXR100314

213. Glycine betaine transport via proton antiport (periplasm)
   Glycine betaine [cytosol] + H+ [periplasm] => Glycine betaine [periplasm] + H+ [cytosol]

214. Glycine transport in via sodium symport (periplasm)
   Glycine [periplasm] + Sodium [periplasm] => Glycine [cytosol] + Sodium [cytosol]
   Genes: k141_230_4
   MetaNetX MNXR100351

215. Glycine transport via facillitated diffusion
   Glycine [cytosol] <=> Glycine [periplasm]
   Genes: k141_55_29

216. Guanosine transport in via proton symport (periplasm)
   Guanosine [periplasm] + H+ [periplasm] => Guanosine [cytosol] + H+ [cytosol]
   Genes: k141_278_21
   MetaNetX MNXR100434

217. Guanosine transport out via proton antiport (periplasm)
   Guanosine [cytosol] + H+ [periplasm] => Guanosine [periplasm] + H+ [cytosol]
   Genes: k141_356_11

218. Inosine transport in via proton symport (periplasm)
   H+ [periplasm] + Inosine [periplasm] => H+ [cytosol] + Inosine [cytosol]
   Genes: k141_278_21
   Rhea 29963, 29964; MetaNetX MNXR100850

219. Inosine transport out via proton antiport (perisplasm)
   H+ [periplasm] + Inosine [cytosol] => H+ [cytosol] + Inosine [periplasm]
   Genes: k141_356_11

220. L-lysine transport via ABC system (periplasm), EC 3.6.3.21
   ATP [cytosol] + H2O [cytosol] + L-Lysine [periplasm] => ADP [cytosol] + H+ [cytosol] + L-Lysine [cytosol] + Phosphate [cytosol]
   Genes: k141_1_9
   Rhea 29887, 29888; MetaNetX MNXR101265

221. L-lysine transport out via proton antiport (cytoplasm to periplasm)
   H+ [periplasm] + L-Lysine [cytosol] => H+ [cytosol] + L-Lysine [periplasm]
   Genes: k141_351_186
   MetaNetX MNXR101267

222. Melibiose transport in via symport (periplasm)
   H+ [periplasm] + Melibiose [periplasm] => H+ [cytosol] + Melibiose [cytosol]
   Genes: k141_298_20
   MetaNetX MNXR138587

223. Melibiose transport in via antiport (periplasm)
   H+ [periplasm] + Melibiose [cytosol] => H+ [cytosol] + Melibiose [periplasm]
   Genes: k141_247_37
   MetaNetX MNXR138588

224. Manganese transport in via permease (no H+)
   Manganese [cytosol] => Manganese [periplasm]
   Genes: k141_286_15

225. Manganese (Mn+2) transport in via proton symport (periplasm)
   H+ [periplasm] + Manganese [periplasm] => H+ [cytosol] + Manganese [cytosol]
   Genes: k141_165_99 or k141_351_74
   Rhea 29007, 29008; MetaNetX MNXR101681

226. Protoheme transport via ABC system  periplasm to cytosol
   ATP [cytosol] + H2O [cytosol] + Protoheme [periplasm] => ADP [cytosol] + H+ [cytosol] + Protoheme [cytosol] + Phosphate [cytosol]
   Genes: k141_171_91 and k141_284_16

227. Protoheme transport via ABC system (periplasm), EC 3.6.3.41
   ATP [cytosol] + H2O [cytosol] + Protoheme [cytosol] => ADP [cytosol] + H+ [cytosol] + Protoheme [periplasm] + Phosphate [cytosol]
   Genes: k141_282_2
   Rhea 19261, 19262; MetaNetX MNXR102624

228. Spermidine transport via ABC system (periplasm), EC 3.6.3.31
   ATP [cytosol] + H2O [cytosol] + Spermidine [periplasm] => ADP [cytosol] + H+ [cytosol] + Phosphate [cytosol] + Spermidine [cytosol]
   Genes: k141_236_8 or (k141_236_7 and k141_236_8) or (k141_236_6 and k141_236_7 and k141_236_8)
   Rhea 29999, 30000; MetaNetX MNXR104494

229. Spermidine transport out via proton antiport (periplasm)
   H+ [periplasm] + Spermidine [cytosol] => H+ [cytosol] + Spermidine [periplasm]
   Rhea 28735, 28736; MetaNetX MNXR104497

230. Uracil transport in via proton symport (periplasm)
   H+ [periplasm] + Uracil [periplasm] => H+ [cytosol] + Uracil [cytosol]
   Genes: k141_104_33 or k141_351_120
   Rhea 29239, 29240; MetaNetX MNXR105148

231. Uracil export via facillitated diffusion (periplasm)
   Uracil [cytosol] => Uracil [periplasm]